# Pyruvate metabolism - Acetobacter pasteurianus IFO 3283-12
KEGG pathway apg00620
Organism: Acetobacter pasteurianus IFO 3283-12 (Prokaryotes > Bacteria > Alphaproteobacteria > Acetobacter)
Derived from the reference map by orthology, which does not show that the pathway is active here.
Only part of this genome's gene assignments is listed here.
Class: Metabolism > Carbohydrate metabolism

Pyruvate oxidation, pyruvate => acetyl-CoA (module M00307, complete in this genome):
1) Pyruvate + Thiamin diphosphate => 2-(alpha-Hydroxyethyl)thiamine diphosphate. Pyruvate + Thiamin diphosphate <=> 2-(alpha-Hydroxyethyl)thiamine diphosphate + CO2 (R00014, EC 1.2.4.1). Catalysed by pyruvate dehydrogenase E1 component subunit alpha: APA12_12180; pyruvate dehydrogenase E1 component subunit beta: APA12_12170.
2) 2-(alpha-Hydroxyethyl)thiamine diphosphate + Enzyme N6-(lipoyl)lysine <=> [Dihydrolipoyllysine-residue acetyltransferase] S-acetyldihydrolipoyllysine + Thiamin diphosphate (R03270, EC 1.2.4.1). Catalysed by pyruvate dehydrogenase E1 component subunit alpha: APA12_12180; pyruvate dehydrogenase E1 component subunit beta: APA12_12170.
3) [Dihydrolipoyllysine-residue acetyltransferase] S-acetyldihydrolipoyllysine <=> Acetyl-CoA + Enzyme N6-(dihydrolipoyl)lysine. Acetyl-CoA + Enzyme N6-(dihydrolipoyl)lysine <=> CoA + [Dihydrolipoyllysine-residue acetyltransferase] S-acetyldihydrolipoyllysine (R02569, EC 2.3.1.12). Catalysed by pyruvate dehydrogenase E2 component (dihydrolipoyllysine-residue acetyltransferase): APA12_05960, APA12_12160.
Alternative to steps 1-3: Pyruvate => Acetyl-CoA. Pyruvate + CoA + NAD+ <=> Acetyl-CoA + CO2 + NADH + H+ (R00209, EC 1.2.1.104). Catalysed by pyruvate dehydrogenase E1 component subunit alpha: APA12_12180; pyruvate dehydrogenase E1 component subunit beta: APA12_12170; dihydrolipoyl dehydrogenase: APA12_07680, APA12_12150; pyruvate dehydrogenase E2 component (dihydrolipoyllysine-residue acetyltransferase): APA12_05960, APA12_12160. Alternatively: 2 Reduced ferredoxin + Acetyl-CoA + CO2 + 2 H+ <=> 2 Oxidized ferredoxin + Pyruvate + CoA (R01196, EC 1.2.7.1). Catalysed by pyruvate-ferredoxin/flavodoxin oxidoreductase: APA12_14730. Alternatively: Pyruvate + CoA + Oxidized flavodoxin <=> Acetyl-CoA + CO2 + Reduced flavodoxin (R10866, EC 1.2.8.1). Catalysed by pyruvate-ferredoxin/flavodoxin oxidoreductase: APA12_14730.
4) Enzyme N6-(dihydrolipoyl)lysine <=> Enzyme N6-(lipoyl)lysine. Enzyme N6-(dihydrolipoyl)lysine + NAD+ <=> Enzyme N6-(lipoyl)lysine + NADH + H+ (R07618, EC 1.8.1.4). Catalysed by dihydrolipoyl dehydrogenase: APA12_07680, APA12_12150.

Phosphate acetyltransferase-acetate kinase pathway, acetyl-CoA => acetate (module M00579, complete in this genome):
1) Acetyl-CoA <=> Acetyl phosphate. Acetyl-CoA + Orthophosphate <=> CoA + Acetyl phosphate (R00230, EC 2.3.1.8). Catalysed by phosphate acetyltransferase: APA12_14710.
2) Acetyl phosphate <=> Acetate. ATP + Acetate <=> ADP + Acetyl phosphate (R00315, EC 2.7.2.1). Catalysed by acetate kinase: APA12_14700.

CAM (Crassulacean acid metabolism), light (module M00169, complete in this genome):
1) (S)-Malate <=> Pyruvate + CO2. (S)-Malate + NADP+ <=> Pyruvate + CO2 + NADPH + H+ (R00216, EC 1.1.1.40). Catalysed by malate dehydrogenase (oxaloacetate-decarboxylating)(NADP+): APA12_01110.
2) Pyruvate <=> Phosphoenolpyruvate. ATP + Pyruvate + Orthophosphate <=> AMP + Phosphoenolpyruvate + Diphosphate (R00206, EC 2.7.9.1). Catalysed by pyruvate, orthophosphate dikinase: APA12_19100.

Further reactions:
Phosphoenolpyruvate => Oxaloacetate. Orthophosphate + Oxaloacetate <=> H2O + Phosphoenolpyruvate + CO2 (R00345, EC 4.1.1.31). Catalysed by phosphoenolpyruvate carboxylase: APA12_16650.
Phosphoenolpyruvate => Pyruvate. ATP + Pyruvate <=> ADP + Phosphoenolpyruvate (R00200, EC 2.7.1.40). Catalysed by pyruvate kinase: APA12_06160.
Acetate <=> Acetyl adenylate. ATP + Acetate <=> Diphosphate + Acetyl adenylate (R00316, EC 6.2.1.1). Catalysed by acetyl-CoA synthetase: APA12_03620, APA12_07080.
Acetyl adenylate <=> Acetyl-CoA. Acetyl adenylate + CoA <=> AMP + Acetyl-CoA (R00236, EC 6.2.1.1). Catalysed by acetyl-CoA synthetase: APA12_03620, APA12_07080.
Pyruvate => Acetate. Pyruvate + Ubiquinone + H2O <=> Acetate + Ubiquinol + CO2 (R03145, EC 1.2.5.1). Catalysed by pyruvate dehydrogenase (quinone): APA12_20860.
Acetate <=> Acetyl-CoA. Succinyl-CoA + Acetate <=> Acetyl-CoA + Succinate (R10343, EC 2.8.3.18). Catalysed by succinyl-CoA:acetate CoA-transferase: APA12_10710.
Acetyl-CoA => Malonyl-CoA. ATP + Acetyl-CoA + HCO3- <=> ADP + Orthophosphate + Malonyl-CoA (R00742, EC 6.4.1.2). Catalysed by acetyl-CoA carboxylase, biotin carboxylase subunit: APA12_20730, APA12_25210; acetyl-CoA carboxylase carboxyl transferase subunit alpha: APA12_07900; acetyl-CoA carboxylase carboxyl transferase subunit beta: APA12_26080; acetyl-CoA carboxylase biotin carboxyl carrier protein: APA12_20740, APA12_25200.
Acetyl-CoA <=> Acetate. Acetyl-CoA + Propanoate <=> Acetate + Propanoyl-CoA (R00928, EC 2.8.3.1). Catalysed by propionate CoA-transferase: APA12_05650.
Acetyl-CoA => alpha-Isopropylmalate. alpha-Isopropylmalate + CoA <=> Acetyl-CoA + 3-Methyl-2-oxobutanoic acid + H2O (R01213, EC 2.3.3.13). Catalysed by 2-isopropylmalate synthase: APA12_00770.
Pyruvate <=> (R)-Lactate. (R)-Lactate + Quinone <=> Pyruvate + Hydroquinone (R11591, EC 1.1.5.12). Catalysed by D-lactate dehydrogenase (quinone): APA12_20440.
(R)-Lactate => Pyruvate. (R)-Lactate + 2 Ferricytochrome c <=> Pyruvate + 2 Ferrocytochrome c + 2 H+ (R00197, EC 1.1.2.4). Catalysed by D-lactate dehydrogenase (cytochrome): APA12_21930.
(R)-Lactate <=> Pyruvate. (R)-Lactate + NAD+ <=> Pyruvate + NADH + H+ (R00704, EC 1.1.1.28). Catalysed by D-lactate dehydrogenase (quinone): APA12_20440.
Phosphoenolpyruvate => Pyruvate. Nucleoside triphosphate + Pyruvate <=> NDP + Phosphoenolpyruvate (R02320, EC 2.7.1.40). Catalysed by pyruvate kinase: APA12_06160.
(S)-Malate <=> Fumarate. (S)-Malate <=> Fumarate + H2O (R01082, EC 4.2.1.2). Catalysed by fumarate hydratase, class I: APA12_24940; fumarate hydratase, class II: APA12_14580.
(S)-Malate <=> Oxaloacetate. (S)-Malate + FAD <=> Oxaloacetate + FADH2 (R01257, EC 1.1.5.4). Catalysed by malate dehydrogenase (quinone): APA12_11550.
Ethanol <=> Acetaldehyde. Ethanol + NADP+ <=> Acetaldehyde + NADPH + H+ (R00746, EC 1.1.1.2). Catalysed by alcohol dehydrogenase (NADP+): APA12_15620.
Acetaldehyde <=> Acetate. Acetaldehyde + NAD+ + H2O <=> Acetate + NADH + H+ (R00710, EC 1.2.1.3). Catalysed by aldehyde dehydrogenase (NAD+): APA12_20430.
Ethanol <=> Acetaldehyde. Ethanol + NAD+ <=> Acetaldehyde + NADH + H+ (R00754, EC 1.1.1.1). Catalysed by S-(hydroxymethyl)glutathione dehydrogenase / alcohol dehydrogenase: APA12_12700; alcohol dehydrogenase, propanol-preferring: APA12_00250, APA12_08590.
(R)-S-Lactoylglutathione => (R)-Lactate. (R)-S-Lactoylglutathione + H2O <=> Glutathione + (R)-Lactate (R01736, EC 3.1.2.6). Catalysed by hydroxyacylglutathione hydrolase: APA12_07740, APA12_24160.
Methylglyoxal => Pyruvate. Methylglyoxal + NAD+ + H2O <=> Pyruvate + NADH + H+ (R00203, EC 1.2.1.22). Catalysed by lactaldehyde dehydrogenase / glycolaldehyde dehydrogenase: APA12_04640.
(S)-Lactaldehyde => (S)-Lactate. (S)-Lactaldehyde + NAD+ + H2O <=> (S)-Lactate + NADH + H+ (R01446, EC 1.2.1.22). Catalysed by lactaldehyde dehydrogenase / glycolaldehyde dehydrogenase: APA12_04640.
(R)-S-Lactoylglutathione <=> Methylglyoxal. (R)-S-Lactoylglutathione <=> Glutathione + Methylglyoxal (R02530, EC 4.4.1.5). Catalysed by lactoylglutathione lyase: APA12_06620, APA12_24670.
Ethanol <=> Acetaldehyde. Ethanol + 2 Ferricytochrome c <=> 2 Ferrocytochrome c + Acetaldehyde + 2 H+ (R05198, EC 1.1.2.8). Catalysed by alcohol dehydrogenase (cytochrome c): APA12_22100.
Ethanol => Acetaldehyde. Ethanol + Ubiquinone <=> Acetaldehyde + Ubiquinol (R09479, EC 1.1.5.5). Catalysed by alcohol dehydrogenase (quinone), dehydrogenase subunit: APA12_00870; alcohol dehydrogenase (quinone), cytochrome c subunit: APA12_00860.

Modules complete in this genome:
Phosphate acetyltransferase-acetate kinase pathway, acetyl-CoA => acetate (M00579)
Pyruvate oxidation, pyruvate => acetyl-CoA (M00307)
CAM (Crassulacean acid metabolism), light (M00169)
